Reactions with no subsystem in Limosilactobacillus reuteri (part 1 of 2)
Subsystem of Lactobacillus reuteri strain 111l (Tjmoutinho/Lactobacillus), a genome-scale metabolic model of Limosilactobacillus reuteri. It holds 279 reactions and 205 genes.

reaction | equation | compartment | EC | gene rule | PMID
palmitoyl-lipoteichoic acid synthesis (n=24), linked, glucose substituted | 24 UDP-glucose + Palmitoyllipoteichoic acid (n=24), linked, unsubstituted ⇌ 24 UDP + Palmitoyllipoteichoic acid (n=24), linked, glucose substituted | cytosol | 2.4.1.52 | 1598_._331_._peg_._2102 | -
[Acyl-carrier-protein] acetyltransferase | CoA + Myristoyl-ACP ⇌ Myristoyl-CoA + ACP | cytosol | - | 1598_._331_._peg_._1909 | -
stearyl-ACP:[acyl-carrier-protein] transferase | CoA + H+ + Octodecanoyl-ACP ⇌ strcoa + ACP | cytosol | 2.3.1.3 | 1598_._331_._peg_._1909 | -
13-methyl-tetra-decanoyl-ACP:[acyl-carrier-protein] transferase | CoA + 2 H+ + 13-methyl-tetra-decanoyl-ACP ⇌ fa3coa + ACP | cytosol | 2.3.1.0 | 1598_._331_._peg_._1909 | -
2-methylbutanoyl-CoA:[acyl-carrier-protein] transferase | 2-Methylbutyryl-CoA + ACP ⇌ CoA + H+ + 2-methylbutyryl-ACP | cytosol | 2.3.1.0 | 1598_._331_._peg_._1909 | -
4-methyl-3-oxo-hexanoyl-ACP:malonyl-[acyl-carrier-protein] C-acyltransferase (decarboxylating) | Malonyl-acyl-carrierprotein- + 2-methylbutyryl-ACP → CO2 + ACP + 4-methyl-3-oxo-hexanoyl-ACP | cytosol | 2.3.1.0 | (1598_._331_._peg_._1906 or 1598_._331_._peg_._1907) and 1598_._331_._peg_._1911 | -
2-methylpropionyl-CoA:[acyl-carrier-protein] transferase | Isobutyryl-CoA + ACP ⇌ CoA + H+ + isobutyryl-ACP | cytosol | 2.3.1.0 | 1598_._331_._peg_._1909 | -
2-methylpropionyl-ACP:malonyl-[acyl-carrier-protein] C-acyltransferase (decarboxylating) | Malonyl-acyl-carrierprotein- + isobutyryl-ACP → CO2 + ACP + 4-methyl-3-oxo-pentanoyl-ACP | cytosol | 2.3.1.0 | (1598_._331_._peg_._1906 or 1598_._331_._peg_._1907) and 1598_._331_._peg_._1911 | -
14-methyl-hexa-decanoyl-ACP:[acyl-carrier-protein] transferase | CoA + 2 H+ + 14-methyl-hexa-decanoyl-ACP ⇌ fa12coa + ACP | cytosol | 2.3.1.0 | 1598_._331_._peg_._1909 | -
anteisoheptadecanoyl-1-acylglycerol-3-phosphate O-acyltransferase | fa12coa + 1-anteisoheptadecanoyl-sn-glycerol 3-phosphate → CoA + H+ + 1,2-dianteisoheptadecanoyl-sn-glycerol 3-phosphate | cytosol | 2.3.1.51 | - | -
anteisoheptadecanoyl-Diacylglycerol kinase | ATP + 1,2-Dianteisoheptadecanoyl-sn-glycerol ⇌ ADP + 1,2-dianteisoheptadecanoyl-sn-glycerol 3-phosphate | cytosol | 2.7.1.107 | 1598_._331_._peg_._1220 | -
anteisoheptadecanoyl-phosphatidate cytidylyltransferase | CTP + 1,2-dianteisoheptadecanoyl-sn-glycerol 3-phosphate ⇌ PPi + H+ + CDP-1,2-dianteisoheptadecanoylglycerol | cytosol | 2.7.7.41 | 1598_._331_._peg_._1484 | -
anteisoheptadecanoyl-CDPdiacylglycerol:sn-glycerol-3-phosphate 3-phosphatidyltransferase | Glycerol-3-phosphate + CDP-1,2-dianteisoheptadecanoylglycerol ⇌ CMP + Dianteisoheptadecanoylphosphatidylglycerophosphate | cytosol | 2.7.8.5 | 1598_._331_._peg_._586 | -
anteisoheptadecanoyl-Phosphatidylglycerophosphate phosphohydrolase | H2O + Dianteisoheptadecanoylphosphatidylglycerophosphate → Phosphate + H+ + Dianteisoheptadecanoylphosphatidylglycerol | cytosol | 3.1.3.27 | - | -
anteisoheptadecanoyl-cardiolipin synthase | 2 Dianteisoheptadecanoylphosphatidylglycerol → Glycerol + Anteisoheptadecanoylcardiolipin (B. subtilis) | cytosol | - | - | -
Glycerophosphodiester phosphodiesterase (Glycerophosphoglycerol) | H2O + Glycerophosphoglycerol ⇌ H+ + Glycerol-3-phosphate + Glycerol | cytosol | 3.1.4.46 | 1598_._331_._peg_._1137 | -
isopentadecanoyl-CDPdiacylglycerol:sn-glycerol-3-phosphate 3-phosphatidyltransferase | Glycerol-3-phosphate + CDP-1,2-diisopentadecanoylglycerol ⇌ CMP + Diisopentadecanoylphosphatidylglycerophosphate | cytosol | 2.7.8.5 | 1598_._331_._peg_._586 | -
anteisopentadecanoyl-CDPdiacylglycerol:sn-glycerol-3-phosphate 3-phosphatidyltransferase | Glycerol-3-phosphate + CDP-1,2-dianteisopentadecanoylglycerol ⇌ CMP + Dianteisopentadecanoylphosphatidylglycerophosphate | cytosol | 2.7.8.5 | 1598_._331_._peg_._586 | -
Phosphatidylglycerol synthase (n-C16:0) | Glycerol-3-phosphate + CDP-1,2-dihexadecanoylglycerol ⇌ CMP + Phosphatidylglycerophosphate dihexadecanoyl | cytosol | 2.7.8.5 | 1598_._331_._peg_._586 | -
Phosphatidylglycerol synthase (n-C18:1) | Glycerol-3-phosphate + CDP-1,2-dioctadec-11-enoylglycerol ⇌ CMP + Phosphatidylglycerophosphate dioctadec-11-enoyl | cytosol | 2.7.8.5 | 1598_._331_._peg_._586 | -
isohexadecanoyl-CDPdiacylglycerol:sn-glycerol-3-phosphate 3-phosphatidyltransferase | Glycerol-3-phosphate + CDP-1,2-diisohexadecanoylglycerol ⇌ CMP + Diisohexadecanoylphosphatidylglycerophosphate | cytosol | 2.7.8.5 | 1598_._331_._peg_._586 | -
Phosphatidylglycerol synthase (n-C18:0) | Glycerol-3-phosphate + CDP-1,2-dioctadecanoylglycerol ⇌ CMP + Phosphatidylglycerophosphate dioctadecanoyl | cytosol | 2.7.8.5 | 1598_._331_._peg_._586 | -
Phosphatidylglycerol synthase (n-C14:1) | Glycerol-3-phosphate + CDP-1,2-ditetradec-7-enoylglycerol ⇌ CMP + Phosphatidylglycerophosphate ditetradec-7-enoyl | cytosol | 2.7.8.5 | 1598_._331_._peg_._586 | -
Phosphatidylglycerol synthase (n-C14:0) | Glycerol-3-phosphate + CDP-1,2-ditetradecanoylglycerol ⇌ CMP + Phosphatidylglycerophosphate ditetradecanoyl | cytosol | 2.7.8.5 | 1598_._331_._peg_._586 | -
isoheptadecanoyl-CDPdiacylglycerol:sn-glycerol-3-phosphate 3-phosphatidyltransferase | Glycerol-3-phosphate + CDP-1,2-diisoheptadecanoylglycerol ⇌ CMP + Diisoheptadecanoylphosphatidylglycerophosphate | cytosol | 2.7.8.5 | 1598_._331_._peg_._586 | -
isoheptadecanoyl-Phosphatidylglycerophosphate phosphohydrolase | H2O + Diisoheptadecanoylphosphatidylglycerophosphate → Phosphate + H+ + Diisoheptadecanoylphosphatidylglycerol | cytosol | 3.1.3.27 | - | -
isoheptadecanoyl-cardiolipin synthase | 2 Diisoheptadecanoylphosphatidylglycerol → Glycerol + Isoheptadecanoylcardiolipin (B. subtilis) | cytosol | - | - | -
GramPositiveBiomass auto biomass | 41.2914 ATP + 0.00793966 NAD + 0.00793966 NADP + 0.00793966 CoA + 0.00793966 FAD + 0.00793966 Pyridoxal phosphate + 0.00793966 S-Adenosyl-L-methionine + 0.261005 L-Glutamate + 0.00793966 Heme + 0.00793966 Mn2+ + 0.409331 Glycine + 0.00793966 Zn2+ + 0.267561 L-Alanine + 0.0424026 GTP + 0.323695 L-Lysine + 0.148326 L-Aspartate + 0.00793966 GSH + 0.00793966 Sulfate + 0.193398 L-Arginine + 0.0261242 CTP + 0.261005 L-Glutamine + 0.216753 L-Serine + 0.00793966 TPP + 0.00793966 Cu2+ + 0.113498 L-Methionine + 0.0282247 UTP + 0.00793966 Ca2+ + 0.0544956 L-Tryptophan + 0.176189 L-Phenylalanine + 41.257 H+ + 0.11104 L-Tyrosine + 0.056954 L-Cysteine + 0.00793966 Tetrahydrofolate + 0.00793966 Cl- + 0.34746 L-Leucine + 0.0165856 dATP + 0.00793966 Putrescine + 0.0819482 L-Histidine + 0.161028 L-Proline + 0.148326 L-Asparagine + 0.00793966 Co2+ + 0.307716 L-Valine + 0.186842 L-Threonine + 0.00793966 Calomide + 0.00793966 10-Formyltetrahydrofolate + 0.00793966 K+ + 0.00793966 Riboflavin + 0.0102911 dGTP + 0.00793966 Mg + 0.00793966 Spermidine + 0.270429 L-Isoleucine + 0.00793966 5-Methyltetrahydrofolate + 0.0102911 dCTP + 0.0165856 TTP + 0.00793966 Siroheme + 0.00180606 Bactoprenyl diphosphate + 0.00793966 Fe2+ + 0.00793966 fe3 + 0.00180606 tcam + 0.00793966 ACP + 0.00793966 2-Demethylmenaquinone 8 + 0.00793966 Menaquinone 8 + 0.00858713 phosphatidylethanolamine dioctadecanoyl + 0.00858713 Phosphatidylglycerol dioctadecanoyl + 0.00793966 Ubiquinone-8 + 0.00180606 Peptidoglycan polymer (n subunits) + 0.00180606 glycerol teichoic acid (n=45), linked, unsubstituted + 0.00180606 glycerol teichoic acid (n=45), linked, D-ala substituted + 0.00180606 glycerol teichoic acid (n=45), linked, glucose substituted + 0.00858713 Diisoheptadecanoylphosphatidylethanolamine + 0.00858713 Dianteisoheptadecanoylphosphatidylethanolamine + 0.00858713 Diisoheptadecanoylphosphatidylglycerol + 0.00858713 Dianteisoheptadecanoylphosphatidylglycerol + 0.00180606 Stearoyllipoteichoic acid (n=24), linked, unsubstituted + 0.00180606 Isoheptadecanoyllipoteichoic acid (n=24), linked, unsubstituted + 0.00180606 Anteisoheptadecanoyllipoteichoic acid (n=24), linked, unsubstituted + 0.00180606 Stearoyllipoteichoic acid (n=24), linked, glucose substituted + 0.00180606 Isoheptadecanoyllipoteichoic acid (n=24), linked, glucose substituted + 0.00180606 Anteisoheptadecanoyllipoteichoic acid (n=24), linked, glucose substituted + 0.00180606 Stearoyllipoteichoic acid (n=24), linked, N-acetyl-D-glucosamine + 0.00180606 Isoheptadecanoyllipoteichoic acid (n=24), linked, N-acetyl-D-glucosamine + 0.00180606 Anteisoheptadecanoyllipoteichoic acid (n=24), linked, N-acetyl-D-glucosamine + 0.00180606 Stearoyllipoteichoic acid (n=24), linked, D-alanine substituted + 0.00180606 Isoheptadecanoyllipoteichoic acid (n=24), linked, D-alanine substituted + 0.00180606 Anteisoheptadecanoyllipoteichoic acid (n=24), linked, D-alanine substituted + 0.00858713 Stearoylcardiolipin (B. subtilis) + 0.00858713 Isoheptadecanoylcardiolipin (B. subtilis) + 0.00858713 Anteisoheptadecanoylcardiolipin (B. subtilis) + Protein biosynthesis + DNA replication + RNA transcription → 45.354 H2O + 41.257 ADP + 41.2491 Phosphate + 0.1849 PPi + 0.00793966 Dimethylbenzimidazole + 0.00793966 Cobinamide + Biomass + 0.00793966 apo-ACP + 0.00722423 Peptidoglycan polymer (n-1 subunits) | cytosol | - | - | -
Peptidoglycan subunit synthesis | Undecaprenyl-diphospho-N-acetylmuramoyl--N-acetylglucosamine-L-ala-D-glu-meso-2-6-diaminopimeloyl-D-ala-D-ala + Peptidoglycan polymer (n-1 subunits) ⇌ Bactoprenyl diphosphate + Peptidoglycan polymer (n subunits) | cytosol | - | 1598_._331_._peg_._1245 or 1598_._331_._peg_._1974 | -
Teichoic acid (D-alanine substituted) export | Prenol-45n teichoic acid-alanine substituted + Peptidoglycan polymer (n-1 subunits) → H+ + Undecaprenylphosphate + glycerol teichoic acid (n=45), linked, D-ala substituted | cytosol | 3.6.3.40 | - | -
Teichoic acid (unsubstituted) export | Prenol-45n teichoic acid + Peptidoglycan polymer (n-1 subunits) → H+ + Undecaprenylphosphate + glycerol teichoic acid (n=45), linked, unsubstituted | cytosol | 3.6.3.40 | - | -
Teichoic acid (glucose substituted) export | Prenol-45n teichoic acid-glucose substituted + Peptidoglycan polymer (n-1 subunits) → H+ + Undecaprenylphosphate + glycerol teichoic acid (n=45), linked, glucose substituted | cytosol | 3.6.3.40 | - | -
isotetradecanoyl-CDPdiacylglycerol:sn-glycerol-3-phosphate 3-phosphatidyltransferase | Glycerol-3-phosphate + CDP-1,2-diisotetradecanoylglycerol ⇌ CMP + Diisotetradecanoylphosphatidylglycerophosphate | cytosol | 2.7.8.5 | 1598_._331_._peg_._586 | -
Phosphatidylglycerol synthase (n-C12:0) | Glycerol-3-phosphate + CDP-1,2-didodecanoylglycerol ⇌ CMP + Phosphatidylglycerophosphate didodecanoyl | cytosol | 2.7.8.5 | 1598_._331_._peg_._586 | -
Phosphatidylglycerol synthase (n-C16:1) | Glycerol-3-phosphate + CDP-1,2-dihexadec-9-enoylglycerol ⇌ CMP + Phosphatidylglycerophosphate dihexadec-9-enoyl | cytosol | 2.7.8.5 | 1598_._331_._peg_._586 | -
isoheptadecanoyl-glycerol-3-phosphate O-acyltransferase | Glycerol-3-phosphate + fa11coa → CoA + 1-isoheptadecanoyl-sn-glycerol 3-phosphate | cytosol | 2.3.1.15 | - | -
isoheptadecanoyl-1-acylglycerol-3-phosphate O-acyltransferase | fa11coa + 1-isoheptadecanoyl-sn-glycerol 3-phosphate → CoA + H+ + 1,2-diisoheptadecanoyl-sn-glycerol 3-phosphate | cytosol | 2.3.1.51 | - | -
isoheptadecanoyl-Diacylglycerol kinase | ATP + 1,2-Diisoheptadecanoyl-sn-glycerol ⇌ ADP + 1,2-diisoheptadecanoyl-sn-glycerol 3-phosphate | cytosol | 2.7.1.107 | 1598_._331_._peg_._1220 | -
isoheptadecanoyl-phosphatidate cytidylyltransferase | CTP + 1,2-diisoheptadecanoyl-sn-glycerol 3-phosphate ⇌ PPi + H+ + CDP-1,2-diisoheptadecanoylglycerol | cytosol | 2.7.7.41 | 1598_._331_._peg_._1484 | -
isoheptadecanoyl-CDPdiacylglycerol-serine O-phosphatidyltransferase | L-Serine + CDP-1,2-diisoheptadecanoylglycerol → CMP + 2 H+ + Diisoheptadecanoylphosphatidylserine | cytosol | 2.7.8.8 | - | -
isoheptadecanoyl-phosphatidylserine decarboxylase | 2 H+ + Diisoheptadecanoylphosphatidylserine → CO2 + Diisoheptadecanoylphosphatidylethanolamine | cytosol | 4.1.1.65 | - | -
anteisoheptadecanoyl-glycerol-3-phosphate O-acyltransferase | Glycerol-3-phosphate + fa12coa → CoA + 1-anteisoheptadecanoyl-sn-glycerol 3-phosphate | cytosol | 2.3.1.15 | - | -
Lysophospholipase L2 (2-acylglycerophosphotidate, n-C18:0) | 2 H+ + Glycerol-3-phosphate + ocdca → H2O + 2-octadecanoyl-sn-glycerol 3-phosphate | cytosol | 3.1.1.5 | - | -
Phospholipase A1 (phosphatidate, n-C18:0) (periplasm) | H+ + ocdca + 2-octadecanoyl-sn-glycerol 3-phosphate → H2O + 1,2-dioctadecanoyl-sn-glycerol 3-phosphate | cytosol | 3.1.1.32 | - | -
CDP-diacylglycerol synthetase (n-C18:0) | CTP + 1,2-dioctadecanoyl-sn-glycerol 3-phosphate ⇌ PPi + H+ + CDP-1,2-dioctadecanoylglycerol | cytosol | 2.7.7.41 | 1598_._331_._peg_._1484 | -
diacylglycerol kinase (n-C18:0) | ATP + 1,2-Diacyl-sn-glycerol dioctadecanoyl ⇌ ADP + 1,2-dioctadecanoyl-sn-glycerol 3-phosphate | cytosol | 2.7.1.107 | 1598_._331_._peg_._1220 | -
anteisoheptadecanoyl-CDPdiacylglycerol-serine O-phosphatidyltransferase | L-Serine + CDP-1,2-dianteisoheptadecanoylglycerol → CMP + 2 H+ + Dianteisoheptadecanoylphosphatidylserine | cytosol | 2.7.8.8 | - | -
anteisoheptadecanoyl-phosphatidylserine decarboxylase | 2 H+ + Dianteisoheptadecanoylphosphatidylserine → CO2 + Dianteisoheptadecanoylphosphatidylethanolamine | cytosol | 4.1.1.65 | - | -
12-methyl-tetra-decanoyl-ACP:[acyl-carrier-protein] transferase | CoA + 2 H+ + 12-methyl-tetra-decanoyl-ACP ⇌ fa4coa + ACP | cytosol | 2.3.1.0 | 1598_._331_._peg_._1909 | -
12-methyl-tridecanoyl-ACP:[acyl-carrier-protein] transferase | CoA + 2 H+ + 12-methyl-tridecanoyl-ACP ⇌ fa1coa + ACP | cytosol | 2.3.1.0 | 1598_._331_._peg_._1909 | -
15-methyl-hexa-decanoyl-ACP:[acyl-carrier-protein] transferase | CoA + 2 H+ + 15-methyl-hexa-decanoyl-ACP ⇌ fa11coa + ACP | cytosol | 2.3.1.0 | 1598_._331_._peg_._1909 | -
14-methyl-pentadecanoyl-ACP:[acyl-carrier-protein] transferase | CoA + 2 H+ + 14-methyl-pentadecanoyl-ACP ⇌ fa6coa + ACP | cytosol | 2.3.1.0 | 1598_._331_._peg_._1909 | -
3-methylbutanoyl-CoA:[acyl-carrier-protein] transferase | Isovaleryl-CoA + ACP ⇌ CoA + H+ + isovaleryl-ACP | cytosol | 2.3.1.0 | 1598_._331_._peg_._1909 | -
3-methylbutanoyl-ACP:malonyl-[acyl-carrier-protein] C-acyltransferase (decarboxylating) | Malonyl-acyl-carrierprotein- + isovaleryl-ACP → CO2 + ACP + 5-methyl-3-oxo-hexanoyl-ACP | cytosol | 2.3.1.0 | (1598_._331_._peg_._1906 or 1598_._331_._peg_._1907) and 1598_._331_._peg_._1911 | -
5-methyl-3-oxo-hexanoyl-ACP:NADP+ oxidoreductase | NADPH + H+ + 5-methyl-3-oxo-hexanoyl-ACP → NADP + 5-methyl-3-hydroxy-hexanoyl-ACP | cytosol | 1.1.1.0 | - | -
5-methyl-3-hydroxy-hexanoyl-ACP hydro-lyase | 5-methyl-3-hydroxy-hexanoyl-ACP → H2O + 5-methyl-trans-hex-2-enoyl-ACP | cytosol | 4.2.1.0 | - | -
5-methyl-trans-hex-2-enoyl-ACP:NAD+ oxidoreductase (A-specific) | NADH + H+ + 5-methyl-trans-hex-2-enoyl-ACP → NAD + 5-methyl-hexanoyl-ACP | cytosol | 1.3.1.0 | 1598_._331_._peg_._1918 or 1598_._331_._peg_._1919 | -
5-methyl-hexanoyl-ACP:malonyl-[acyl-carrier-protein] C-acyltransferase (decarboxylating) | Malonyl-acyl-carrierprotein- + 5-methyl-hexanoyl-ACP → CO2 + ACP + 7-methyl-3-oxo-octanoyl-ACP | cytosol | 2.3.1.0 | (1598_._331_._peg_._1906 or 1598_._331_._peg_._1907) and 1598_._331_._peg_._1911 | -
7-methyl-3-oxo-octanoyl-ACP:NADP+ oxidoreductase | NADPH + H+ + 7-methyl-3-oxo-octanoyl-ACP → NADP + 7-methyl-3-hydroxy-octanoyl-ACP | cytosol | 1.1.1.0 | - | -
7-methyl-3-hydroxy-octanoyl-ACP hydro-lyase | 7-methyl-3-hydroxy-octanoyl-ACP → H2O + 7-methyl-trans-oct-2-enoyl-ACP | cytosol | 4.2.1.0 | - | -
7-methyl-trans-oct-2-enoyl-ACP:NAD+ oxidoreductase (A-specific) | NADH + H+ + 7-methyl-trans-oct-2-enoyl-ACP → NAD + 7-methyl-octanoyl-ACP | cytosol | 1.3.1.0 | 1598_._331_._peg_._1918 or 1598_._331_._peg_._1919 | -
7-methyl-octanoyl-ACP:malonyl-[acyl-carrier-protein] C-acyltransferase (decarboxylating) | Malonyl-acyl-carrierprotein- + 7-methyl-octanoyl-ACP → CO2 + ACP + 9-methyl-3-oxo-decanoyl-ACP | cytosol | 2.3.1.0 | (1598_._331_._peg_._1906 or 1598_._331_._peg_._1907) and 1598_._331_._peg_._1911 | -
9-methyl-3-oxo-decanoyl-ACP:NADP+ oxidoreductase | NADPH + H+ + 9-methyl-3-oxo-decanoyl-ACP → NADP + 9-methyl-3-hydroxy-decanoyl-ACP | cytosol | 1.1.1.0 | - | -
9-methyl-3-hydroxy-decanoyl-ACP hydro-lyase | 9-methyl-3-hydroxy-decanoyl-ACP → H2O + 9-methyl-trans-dec-2-enoyl-ACP | cytosol | 4.2.1.0 | - | -
9-methyl-trans-dec-2-enoyl-ACP:NAD+ oxidoreductase (A-specific) | NADH + H+ + 9-methyl-trans-dec-2-enoyl-ACP → NAD + 9-methyl-decanoyl-ACP | cytosol | 1.3.1.0 | 1598_._331_._peg_._1918 or 1598_._331_._peg_._1919 | -
9-methyl-decanoyl-ACP:malonyl-[acyl-carrier-protein] C-acyltransferase (decarboxylating) | Malonyl-acyl-carrierprotein- + 9-methyl-decanoyl-ACP → CO2 + ACP + 11-methyl-3-oxo-dodecanoyl-ACP | cytosol | 2.3.1.0 | (1598_._331_._peg_._1906 or 1598_._331_._peg_._1907) and 1598_._331_._peg_._1911 | -
11-methyl-3-oxo-dodecanoyl-ACP:NADP+ oxidoreductase | NADPH + H+ + 11-methyl-3-oxo-dodecanoyl-ACP → NADP + 11-methyl-3-hydroxy-dodecanoyl-ACP | cytosol | 1.1.1.0 | - | -
11-methyl-3-hydroxy-dodecanoyl-ACP hydro-lyase | 11-methyl-3-hydroxy-dodecanoyl-ACP → H2O + 11-methyl-trans-dodec-2-enoyl-ACP | cytosol | 4.2.1.0 | - | -
11-methyl-trans-dodec-2-enoyl-ACP:NAD+ oxidoreductase (A-specific) | NADH + H+ + 11-methyl-trans-dodec-2-enoyl-ACP → NAD + 11-methyl-dodecanoyl-ACP | cytosol | 1.3.1.0 | 1598_._331_._peg_._1918 or 1598_._331_._peg_._1919 | -
11-methyl-dodecanoyl-ACP:malonyl-[acyl-carrier-protein] C-acyltransferase (decarboxylating) | Malonyl-acyl-carrierprotein- + 11-methyl-dodecanoyl-ACP → CO2 + ACP + 13-methyl-3-oxo-tetra-decanoyl-ACP | cytosol | 2.3.1.0 | (1598_._331_._peg_._1906 or 1598_._331_._peg_._1907) and 1598_._331_._peg_._1911 | -
13-methyl-3-oxo-tetra-decanoyl-ACP:NADP+ oxidoreductase | NADPH + H+ + 13-methyl-3-oxo-tetra-decanoyl-ACP → NADP + 13-methyl-3-hydroxy-tetra-decanoyl-ACP | cytosol | 1.1.1.0 | - | -
13-methyl-3-hydroxy-tetra-decanoyl-ACP hydro-lyase | 13-methyl-3-hydroxy-tetra-decanoyl-ACP → H2O + 13-methyl-trans-tetra-dec-2-enoyl-ACP | cytosol | 4.2.1.0 | - | -
13-methyl-trans-tetra-dec-2-enoyl-ACP:NAD+ oxidoreductase (A-specific) | NADH + H+ + 13-methyl-trans-tetra-dec-2-enoyl-ACP → NAD + 13-methyl-tetra-decanoyl-ACP | cytosol | 1.3.1.0 | 1598_._331_._peg_._1918 or 1598_._331_._peg_._1919 | -
13-methyl-tetra-decanoyl-ACP:malonyl-[acyl-carrier-protein] C-acyltransferase (decarboxylating) | Malonyl-acyl-carrierprotein- + 13-methyl-tetra-decanoyl-ACP → CO2 + ACP + 15-methyl-3-oxo-hexa-decanoyl-ACP | cytosol | 2.3.1.0 | (1598_._331_._peg_._1906 or 1598_._331_._peg_._1907) and 1598_._331_._peg_._1911 | -
15-methyl-3-oxo-hexa-decanoyl-ACP:NADP+ oxidoreductase | NADPH + H+ + 15-methyl-3-oxo-hexa-decanoyl-ACP → NADP + 15-methyl-3-hydroxy-hexa-decanoyl-ACP | cytosol | 1.1.1.0 | - | -
15-methyl-3-hydroxy-hexa-decanoyl-ACP hydro-lyase | 15-methyl-3-hydroxy-hexa-decanoyl-ACP → H2O + 15-methyl-trans-hexa-dec-2-enoyl-ACP | cytosol | 4.2.1.0 | - | -
15-methyl-trans-hexa-dec-2-enoyl-ACP:NAD+ oxidoreductase (A-specific) | NADH + H+ + 15-methyl-trans-hexa-dec-2-enoyl-ACP → NAD + 15-methyl-hexa-decanoyl-ACP | cytosol | 1.3.1.0 | 1598_._331_._peg_._1918 or 1598_._331_._peg_._1919 | -
4-methyl-3-oxo-hexanoyl-ACP:NADP+ oxidoreductase | NADPH + H+ + 4-methyl-3-oxo-hexanoyl-ACP → NADP + 4-methyl-3-hydroxy-hexanoyl-ACP | cytosol | 1.1.1.0 | - | -
4-methyl-3-hydroxy-hexanoyl-ACP hydro-lyase | 4-methyl-3-hydroxy-hexanoyl-ACP → H2O + 4-methyl-trans-hex-2-enoyl-ACP | cytosol | 4.2.1.0 | - | -
4-methyl-trans-hex-2-enoyl-ACP:NAD+ oxidoreductase (A-specific) | NADH + H+ + 4-methyl-trans-hex-2-enoyl-ACP → NAD + 4-methyl-hexanoyl-ACP | cytosol | 1.3.1.0 | 1598_._331_._peg_._1918 or 1598_._331_._peg_._1919 | -
4-methyl-hexanoyl-ACP:malonyl-[acyl-carrier-protein] C-acyltransferase (decarboxylating) | Malonyl-acyl-carrierprotein- + 4-methyl-hexanoyl-ACP → CO2 + ACP + 6-methyl-3-oxo-octanoyl-ACP | cytosol | 2.3.1.0 | (1598_._331_._peg_._1906 or 1598_._331_._peg_._1907) and 1598_._331_._peg_._1911 | -
6-methyl-3-oxo-octanoyl-ACP:NADP+ oxidoreductase | NADPH + H+ + 6-methyl-3-oxo-octanoyl-ACP → NADP + 6-methyl-3-hydroxy-octanoyl-ACP | cytosol | 1.1.1.0 | - | -
6-methyl-3-hydroxy-octanoyl-ACP hydro-lyase | 6-methyl-3-hydroxy-octanoyl-ACP → H2O + 6-methyl-trans-oct-2-enoyl-ACP | cytosol | 4.2.1.0 | - | -
6-methyl-trans-oct-2-enoyl-ACP:NAD+ oxidoreductase (A-specific) | NADH + H+ + 6-methyl-trans-oct-2-enoyl-ACP → NAD + 6-methyl-octanoyl-ACP | cytosol | 1.3.1.0 | 1598_._331_._peg_._1918 or 1598_._331_._peg_._1919 | -
6-methyl-octanoyl-ACP:malonyl-[acyl-carrier-protein] C-acyltransferase (decarboxylating) | Malonyl-acyl-carrierprotein- + 6-methyl-octanoyl-ACP → CO2 + ACP + 8-methyl-3-oxo-decanoyl-ACP | cytosol | 2.3.1.0 | (1598_._331_._peg_._1906 or 1598_._331_._peg_._1907) and 1598_._331_._peg_._1911 | -
8-methyl-3-oxo-decanoyl-ACP:NADP+ oxidoreductase | NADPH + H+ + 8-methyl-3-oxo-decanoyl-ACP → NADP + 8-methyl-3-hydroxy-decanoyl-ACP | cytosol | 1.1.1.0 | - | -
8-methyl-3-hydroxy-decanoyl-ACP hydro-lyase | 8-methyl-3-hydroxy-decanoyl-ACP → H2O + 8-methyl-trans-dec-2-enoyl-ACP | cytosol | 4.2.1.0 | - | -
8-methyl-trans-dec-2-enoyl-ACP:NAD+ oxidoreductase (A-specific) | NADH + H+ + 8-methyl-trans-dec-2-enoyl-ACP → NAD + 8-methyl-decanoyl-ACP | cytosol | 1.3.1.0 | 1598_._331_._peg_._1918 or 1598_._331_._peg_._1919 | -
8-methyl-decanoyl-ACP:malonyl-[acyl-carrier-protein] C-acyltransferase (decarboxylating) | Malonyl-acyl-carrierprotein- + 8-methyl-decanoyl-ACP → CO2 + ACP + 10-methyl-3-oxo-dodecanoyl-ACP | cytosol | 2.3.1.0 | (1598_._331_._peg_._1906 or 1598_._331_._peg_._1907) and 1598_._331_._peg_._1911 | -
10-methyl-3-oxo-dodecanoyl-ACP:NADP+ oxidoreductase | NADPH + H+ + 10-methyl-3-oxo-dodecanoyl-ACP → NADP + 10-methyl-3-hydroxy-dodecanoyl-ACP | cytosol | 1.1.1.0 | - | -
10-methyl-3-hydroxy-dodecanoyl-ACP hydro-lyase | 10-methyl-3-hydroxy-dodecanoyl-ACP → H2O + 10-methyl-trans-dodec-2-enoyl-ACP | cytosol | 4.2.1.0 | - | -
10-methyl-trans-dodec-2-enoyl-ACP:NAD+ oxidoreductase (A-specific) | NADH + H+ + 10-methyl-trans-dodec-2-enoyl-ACP → NAD + 10-methyl-dodecanoyl-ACP | cytosol | 1.3.1.0 | 1598_._331_._peg_._1918 or 1598_._331_._peg_._1919 | -
10-methyl-dodecanoyl-ACP:malonyl-[acyl-carrier-protein] C-acyltransferase (decarboxylating) | Malonyl-acyl-carrierprotein- + 10-methyl-dodecanoyl-ACP → CO2 + ACP + 12-methyl-3-oxo-tetra-decanoyl-ACP | cytosol | 2.3.1.0 | (1598_._331_._peg_._1906 or 1598_._331_._peg_._1907) and 1598_._331_._peg_._1911 | -
12-methyl-3-oxo-tetra-decanoyl-ACP:NADP+ oxidoreductase | NADPH + H+ + 12-methyl-3-oxo-tetra-decanoyl-ACP → NADP + 12-methyl-3-hydroxy-tetra-decanoyl-ACP | cytosol | 1.1.1.0 | - | -
12-methyl-3-hydroxy-tetra-decanoyl-ACP hydro-lyase | 12-methyl-3-hydroxy-tetra-decanoyl-ACP → H2O + 12-methyl-trans-tetra-dec-2-enoyl-ACP | cytosol | 4.2.1.0 | - | -
12-methyl-trans-tetra-dec-2-enoyl-ACP:NAD+ oxidoreductase (A-specific) | NADH + H+ + 12-methyl-trans-tetra-dec-2-enoyl-ACP → NAD + 12-methyl-tetra-decanoyl-ACP | cytosol | 1.3.1.0 | 1598_._331_._peg_._1918 or 1598_._331_._peg_._1919 | -
12-methyl-tetra-decanoyl-ACP:malonyl-[acyl-carrier-protein] C-acyltransferase (decarboxylating) | Malonyl-acyl-carrierprotein- + 12-methyl-tetra-decanoyl-ACP → CO2 + ACP + 14-methyl-3-oxo-hexa-decanoyl-ACP | cytosol | 2.3.1.0 | (1598_._331_._peg_._1906 or 1598_._331_._peg_._1907) and 1598_._331_._peg_._1911 | -
14-methyl-3-oxo-hexa-decanoyl-ACP:NADP+ oxidoreductase | NADPH + H+ + 14-methyl-3-oxo-hexa-decanoyl-ACP → NADP + 14-methyl-3-hydroxy-hexa-decanoyl-ACP | cytosol | 1.1.1.0 | - | -
14-methyl-3-hydroxy-hexa-decanoyl-ACP hydro-lyase | 14-methyl-3-hydroxy-hexa-decanoyl-ACP → H2O + 14-methyl-trans-hexa-dec-2-enoyl-ACP | cytosol | 4.2.1.0 | - | -
14-methyl-trans-hexa-dec-2-enoyl-ACP:NAD+ oxidoreductase (A-specific) | NADH + H+ + 14-methyl-trans-hexa-dec-2-enoyl-ACP → NAD + 14-methyl-hexa-decanoyl-ACP | cytosol | 1.3.1.0 | 1598_._331_._peg_._1918 or 1598_._331_._peg_._1919 | -
DNA replication | → DNA replication | cytosol | - | (1598_._331_._peg_._125 or 1598_._331_._peg_._827) and 1598_._331_._peg_._1058 and 1598_._331_._peg_._1064 and 1598_._331_._peg_._127 and 1598_._331_._peg_._1271 and 1598_._331_._peg_._128 and 1598_._331_._peg_._131 and 1598_._331_._peg_._132 and 1598_._331_._peg_._1446 and 1598_._331_._peg_._1560 and 1598_._331_._peg_._2171 and 1598_._331_._peg_._2186 and 1598_._331_._peg_._804 and 1598_._331_._peg_._809 and 1598_._331_._peg_._810 and 1598_._331_._peg_._914 and 1598_._331_._peg_._928 and 1598_._331_._peg_._931 and 1598_._331_._peg_._932 | -
aminopeptidase | H2O + gly-asp-L ⇌ Glycine + L-Aspartate | cytosol | 3.4.13.18 | 1598_._331_._peg_._419 or 1598_._331_._peg_._2156 | -
Gly-Phe aminopeptidase | H2O + Gly-Phe ⇌ Glycine + L-Phenylalanine | cytosol | 3.4.11.2 | 1598_._331_._peg_._419 or 1598_._331_._peg_._2156 | -
aminopeptidase | H2O + L-alanylglycine ⇌ Glycine + L-Alanine | cytosol | 3.4.13.18 | 1598_._331_._peg_._419 or 1598_._331_._peg_._2156 | -
Gly-Try aminopeptidase | H2O + Gly-Tyr ⇌ Glycine + L-Tyrosine | cytosol | 3.4.11.2 | 1598_._331_._peg_._419 or 1598_._331_._peg_._2156 | -
aminopeptidase | H2O + Gly-Gln ⇌ Glycine + L-Glutamine | cytosol | 3.4.13.18 | 1598_._331_._peg_._419 or 1598_._331_._peg_._2156 | -
Gly-Cys aminopeptidase | H2O + Gly-Cys ⇌ Glycine + L-Cysteine | cytosol | 3.4.11.2 | 1598_._331_._peg_._419 or 1598_._331_._peg_._2156 | -
methionyl aminopeptidase | H2O + gly-glu-L ⇌ L-Glutamate + Glycine | cytosol | - | 1598_._331_._peg_._419 or 1598_._331_._peg_._2156 | -
10-Formyltetrahydrofolate:L-glutamate ligase (ADP-forming) | ATP + L-Glutamate + 10-Formyltetrahydrofolate → ADP + Phosphate + H+ + 10-Formyl-THF-L-glutamate | cytosol | 6.3.2.12, 6.3.2.17 | (1598_._331_._peg_._575 or 1598_._331_._peg_._737) and (1598_._331_._peg_._575 or 1598_._331_._peg_._737) | -
methionyl aminopeptidase | H2O + ala-L-glu-L ⇌ L-Glutamate + L-Alanine | cytosol | - | 1598_._331_._peg_._419 or 1598_._331_._peg_._2156 | -
4-Hydroxy-L-glutamate:2-oxoglutarate aminotransferase | 2-Oxoglutarate + 4-Hydroxy-L-glutamate ⇌ L-Glutamate + 4-Hydroxy-2-oxoglutarate | cytosol | 2.6.1.23 | 1598_._331_._peg_._1420 or 1598_._331_._peg_._418 | -
ATP:L-glutamate 1-phosphotransferase | ATP + L-Glutamate + H+ ⇌ ADP + L-Glutamyl 1-phosphate | cytosol | 2.7.2.13 | 1598_._331_._peg_._538 | -
methionyl aminopeptidase | H2O + ala-L-Thr-L ⇌ L-Alanine + L-Threonine | cytosol | - | 1598_._331_._peg_._419 or 1598_._331_._peg_._2156 | -
aminopeptidase | H2O + Ala-Gln ⇌ L-Alanine + L-Glutamine | cytosol | 3.4.13.18 | 1598_._331_._peg_._419 or 1598_._331_._peg_._2156 | -
aminopeptidase | H2O + ala-L-asp-L ⇌ L-Alanine + L-Aspartate | cytosol | 3.4.13.18 | 1598_._331_._peg_._419 or 1598_._331_._peg_._2156 | -
aminopeptidase | H2O + Ala-His ⇌ L-Alanine + L-Histidine | cytosol | 3.4.13.18 | 1598_._331_._peg_._419 or 1598_._331_._peg_._2156 | -
methionyl aminopeptidase | H2O + H+ + met-L-ala-L ⇌ L-Alanine + L-Methionine | cytosol | - | 1598_._331_._peg_._419 or 1598_._331_._peg_._2156 | -
aminopeptidase | H2O + Gly-Met ⇌ Glycine + L-Methionine | cytosol | 3.4.13.18 | 1598_._331_._peg_._419 or 1598_._331_._peg_._2156 | -
Gly-Leu aminopeptidase | H2O + Gly-Leu ⇌ Glycine + L-Leucine | cytosol | 3.4.11.2 | 1598_._331_._peg_._419 or 1598_._331_._peg_._2156 | -
Glycodeoxycholate amidohydrolase | H2O + Glycodeoxycholate ⇌ Glycine + Deoxycholate | cytosol | 3.5.1.24 | 1598_._331_._peg_._1557 or 1598_._331_._peg_._723 | -
methionyl aminopeptidase | H2O + gly-asn-L ⇌ Glycine + L-Asparagine | cytosol | - | 1598_._331_._peg_._419 or 1598_._331_._peg_._2156 | -
Taurodeoxycholate amidohydrolase | H2O + Taurodeoxycholate ⇌ Taurine + Deoxycholate | cytosol | 3.5.1.24 | 1598_._331_._peg_._1557 or 1598_._331_._peg_._723 | -
thiazole phosphate synthesis | ATP + L-Tyrosine + L-Cysteine + 1-deoxy-D-xylulose5-phosphate → H2O + CO2 + PPi + AMP + L-Alanine + 2 H+ + 4-Methyl-5--2-phosphoethyl-thiazole + 4-Hydroxy-benzylalcohol | cytosol | - | 1598_._331_._peg_._1406 | -
ATP:guanidinoethyyl-methyl-phosphate phosphotransferase | ATP + Guanidinoethyl methyl phosphate ⇌ ADP + H+ + N'-Phosphoguanidinoethyl methyl phosphate | cytosol | 2.7.3.7 | 1598_._331_._peg_._1069 | -
O-Succinylbenzoyl-CoA 1,4-dihydroxy-2-naphthoate-lyase | Succinylbenzoyl-CoA → CoA + 1-4-Dihydroxy-2-naphthoate | cytosol | 4.1.3.36 | 1598_._331_._peg_._2010 | -
ATP:D-ribose-5-phosphate 1-phosphotransferase | ATP + H+ + ribose-5-phosphate ⇌ ADP + Ribose 1,5-bisphosphate | cytosol | 2.7.1.18 | 1598_._331_._peg_._1784 | -
isopentadecanoyl-lipoteichoic acid synthesis (n=24), linked, glucose substituted | 24 UDP-glucose + Isopentadecanoyllipoteichoic acid (n=24), linked, unsubstituted ⇌ 24 UDP + Isopentadecanoyllipoteichoic acid (n=24), linked, glucose substituted | cytosol | 2.4.1.52 | 1598_._331_._peg_._2102 | -
rxn03463 | CMP-N-acetylneuraminate + GT1a ⇌ CMP + H+ + GQ1 | cytosol | 2.4.99.8 | 1598_._331_._peg_._2163 | -
Lactose galactohydrolase | H2O + LACT ⇌ D-Glucose + Galactose | cytosol | 3.2.1.108, 3.2.1.23 | 1598_._331_._peg_._775 or 1598_._331_._peg_._1848 or 1598_._331_._peg_._774 or 1598_._331_._peg_._1848 | -
Maltodextrin glucosidase (maltopentaose) | H2O + Maltopentaose ⇌ D-Glucose + Maltotetraose | cytosol | - | 1598_._331_._peg_._2099 | -
Maltodextrin glucosidase (maltohexaose) | H2O + Maltohexaose ⇌ D-Glucose + Maltopentaose | cytosol | - | 1598_._331_._peg_._2099 | -
Maltodextrin glucosidase (maltotetraose) | H2O + Maltotetraose ⇌ D-Glucose + Amylotriose | cytosol | - | 1598_._331_._peg_._2099 | -
D-glucose aldose-ketose-isomerase | D-Glucose ⇌ D-Fructose | cytosol | 5.3.1.5 | 1598_._331_._peg_._1810 or 1598_._331_._peg_._1820 | -
ATP:D-fructose 6-phosphotransferase | ATP + D-Fructose ⇌ ADP + H+ + D-fructose-6-phosphate | cytosol | 2.7.1.1, 2.7.1.4 | 1598_._331_._peg_._1986 | -
ITP:D-fructose-6-phosphate 1-phosphotransferase | ITP + D-fructose-6-phosphate ⇌ H+ + IDP + D-fructose-1,6-bisphosphate | cytosol | 2.7.1.11 | 1598_._331_._peg_._211 or 1598_._331_._peg_._724 | -
UTP:D-fructose-6-phosphate 1-phosphotransferase | UTP + D-fructose-6-phosphate ⇌ UDP + H+ + D-fructose-1,6-bisphosphate | cytosol | 2.7.1.11 | 1598_._331_._peg_._211 or 1598_._331_._peg_._724 | -
ADP:D-fructose-6-phosphate 1-phosphotransferase | ADP + D-fructose-6-phosphate ⇌ AMP + 2 H+ + D-fructose-1,6-bisphosphate | cytosol | 2.7.1.146 | 1598_._331_._peg_._521 or 1598_._331_._peg_._727 | -
CTP:D-fructose-6-phosphate 1-phosphotransferase | CTP + D-fructose-6-phosphate ⇌ H+ + CDP + D-fructose-1,6-bisphosphate | cytosol | 2.7.1.11 | 1598_._331_._peg_._211 or 1598_._331_._peg_._724 | -